Cysteine Metabolism in Komagataella phaffii GS115
Subsystem of P. pastoris model iMT1026 v3 (Ampholyt/ppa-yli-comparison), a genome-scale metabolic model of Komagataella phaffii GS115. It holds 7 reactions and 8 genes.

1. sulfate adenylyltransferase (ADP) (SLFAT), EC 2.7.7.5
   H+ + ADP + Sulfate <-> Phosphate + Adenosine 5'-phosphosulfate  (cytosol)
   Genes: PAS_chr1-1_0323

2. adenylyl-sulfate kinase (ADSK), EC 2.7.1.25
   ATP + Adenosine 5'-phosphosulfate -> H+ + ADP + 3'-Phosphoadenylyl sulfate  (cytosol)
   Genes: PAS_chr3_0667

3. phosphoadenylyl-sulfate reductase (thioredoxin) (PAPSR), EC 1.8.4.8
   3'-Phosphoadenylyl sulfate + Reduced thioredoxin -> 2 H+ + Adenosine 3',5'-bisphosphate + Sulfite + Oxidized thioredoxin  (cytosol)
   Genes: PAS_chr4_0284

4. 3',5'-bisphosphate nucleotidase (BPNT), EC 3.1.3.7
   H2O + Adenosine 3',5'-bisphosphate -> Phosphate + AMP  (cytosol)
   Genes: PAS_chr2-1_0547

5. sulfite reductase (NADPH2) (SULR), EC 1.8.1.2
   3 H2O + 3 NADP + Hydrogen sulfide <-> 5 H+ + 3 NADPH + Sulfite  (cytosol)
   Genes: PAS_chr4_0369 or PAS_chr3_1084

6. cysteine synthase (CYSS), EC 2.5.1.47
   O-Acetyl-L-serine + Hydrogen sulfide -> H+ + Acetate + L-Cysteine  (cytosol)
   Genes: PAS_chr1-3_0273

7. sulfate adenylyltransferase (SADT), EC 2.7.2.4
   H+ + ATP + Sulfate -> Diphosphate + Adenosine 5'-phosphosulfate  (cytosol)
   Genes: PAS_chr1-4_0253

Genes: PAS_chr1-1_0323, PAS_chr3_0667, PAS_chr2-1_0547, PAS_chr1-3_0273, PAS_chr4_0284, PAS_chr1-4_0253, PAS_chr4_0369, PAS_chr3_1084